Cardiolipin Biosynthesis CL(15:0/18:1(11Z)/18:1(11Z)/20:0) (SMP0098062, PW099085)

Organism: Drosophila melanogaster
Category: Metabolite Pathway / Metabolic

Reactions
1. NADH + Dihydroxyacetone phosphate + Hydrogen Ion => NAD + Glycerol 3-phosphate; catalyst: Glycerol-3-phosphate dehydrogenase [NAD(+)], cytoplasmic (Gpdh)
2. Pentadecanoyl-CoA + Glycerol 3-phosphate => Coenzyme A + LPA(15:0/0:0); catalyst: BcDNA.GH07066 (mino)
3. LPA(15:0/0:0) + cis-Vaccenoyl-CoA => Coenzyme A + PA(15:0/18:1(11Z)); catalyst: 1-acyl-sn-glycerol-3-phosphate acyltransferase (Agpat1)
4. Transport: PA(15:0/18:1(11Z)) [Mitochondrial Outer Membrane] => PA(15:0/18:1(11Z)) [Mitochondrial Inner Membrane]
5. Cytidine triphosphate + PA(15:0/18:1(11Z)) => Pyrophosphate + CDP-DG(15:0/18:1(11Z)); catalyst: Phosphatidate cytidylyltransferase (CdsA-RA); EC 2.7.7.41
6. Glycerol 3-phosphate + CDP-DG(15:0/18:1(11Z)) => Cytidine monophosphate + PGP(15:0/18:1(11Z)); catalyst: CDP-diacylglycerol--glycerol-3-phosphate 3-phosphatidyltransferase (PL D); EC 2.7.8.5
7. Water + PGP(15:0/18:1(11Z)) => PG(15:0/18:1(11Z)) + Phosphate; catalyst: Phosphatidylglycerophosphatase and protein-tyrosine phosphatase 1 (PTPMT1)
8. PG(15:0/18:1(11Z)) + CDP-DG(18:1(11Z)/20:0) => Cytidine monophosphate + CL(15:0/18:1(11Z)/18:1(11Z)/20:0); catalyst: Probable cardiolipin synthase (CMP-forming) (CLS)

Linked pathways
Glycolysis via Dihydroxyacetone phosphate

Proteins
Phosphatidate cytidylyltransferase (CdsA-RA, B6IDT4); BcDNA.GH07066 (mino, Q9Y137); 1-acyl-sn-glycerol-3-phosphate acyltransferase (Agpat1, Q9VYJ4); Glycerol-3-phosphate dehydrogenase [NAD(+)], cytoplasmic (Gpdh, Q9VML0); CDP-diacylglycerol--glycerol-3-phosphate 3-phosphatidyltransferase (PL D, Q9VE36); Phosphatidylglycerophosphatase and protein-tyrosine phosphatase 1 (PTPMT1, Q9VCI6); Probable cardiolipin synthase (CMP-forming) (CLS, Q9VBN4)

Metabolites
CDP-DG(15:0/18:1(11Z)); CDP-DG(18:1(11Z)/20:0); CL(15:0/18:1(11Z)/18:1(11Z)/20:0); Coenzyme A; Cytidine monophosphate; Cytidine triphosphate; Dihydroxyacetone phosphate; Glycerol 3-phosphate; Hydrogen Ion; LPA(15:0/0:0); NAD; NADH; PA(15:0/18:1(11Z)); PG(15:0/18:1(11Z)); PGP(15:0/18:1(11Z)); Pentadecanoyl-CoA; Phosphate; Pyrophosphate; Water; cis-Vaccenoyl-CoA

Summary
Cardiolipin (CL) is an important component of the inner mitochondrial membrane where it constitutes about 20% of the total lipid composition. It is essential for the optimal function of numerous enzymes that are involved in mitochondrial energy metabolism (Wikipedia). Cardiolipin biosynthesis occurs mainly in the mitochondria, but there also exists an alternative synthesis route for CDP-diacylglycerol that takes place in the endoplasmic reticulum. This second route may supplement this pathway. All membrane-localized enzymes are coloured dark green in the image. First, dihydroxyacetone phosphate (or glycerone phosphate) from glycolysis is used by the cytosolic enzyme glycerol-3-phosphate dehydrogenase [NAD(+)] to synthesize sn-glycerol 3-phosphate. Second, the mitochondrial outer membrane enzyme glycerol-3-phosphate acyltransferase esterifies an acyl-group to the sn-1 position of sn-glycerol 3-phosphate to form 1-acyl-sn-glycerol 3-phosphate (lysophosphatidic acid or LPA). Third, the enzyme 1-acyl-sn-glycerol-3-phosphate acyltransferase converts LPA into phosphatidic acid (PA or 1,2-diacyl-sn-glycerol 3-phosphate) by esterifying an acyl-group to the sn-2 position of the glycerol backbone. PA is then transferred to the inner mitochondrial membrane to continue cardiolipin synthesis. Fourth, magnesium-dependent phosphatidate cytidylyltransferase catalyzes the conversion of PA into CDP-diacylglycerol. Fifth, CDP-diacylglycerol--glycerol-3-phosphate 3-phosphatidyltransferase synthesizes phosphatidylglycerophosphate (PGP). Sixth, phosphatidylglycerophosphatase and protein-tyrosine phosphatase dephosphorylates PGP to form phosphatidylglycerol (PG). Last, cardiolipin synthase catalyzes the synthesis of cardiolipin by transferring a phosphatidyl group from a second CDP-diacylglycerol to PG. It requires a divalent metal cation cofactor.

References
PMID 21676256, PMID 22409430, PMID 21985965, PMID 10731132, PMID 12537568, PMID 12537572